De Novo Triacylglycerol Biosynthesis TG(i-22:0/i-21:0/22:0) (SMP0042373, PW043277)

Organism: Homo sapiens
Category: Metabolic

Description
A triglyceride (TG, triacylglycerol, TAG, or triacylglyceride) is an ester derived from glycerol and three fatty acids. Triglycerides are the main constituents of body fat in humans and other animals, as well as vegetable fat. They are also present in the blood to enable the bidirectional transference of adipose fat and blood glucose from the liver, and are a major component of human skin oils. (Wikipedia) De novo biosynthesis of triglycerides is also known as the phosphatidic acid pathway, and it is mainly associated with the liver and adipose tissue. All membrane-localized enzymes are coloured dark green in the image. First, dihydroxyacetone phosphate (or glycerone phosphate) from glycolysis is used by the cytosolic enzyme glycerol-3-phosphate dehydrogenase [NAD(+)] to synthesize sn-glycerol 3-phosphate. Second, the mitochondrial outer membrane enzyme glycerol-3-phosphate acyltransferase esterifies an acyl-group to the sn-1 position of sn-glycerol 3-phosphate to form 1-acyl-sn-glycerol 3-phosphate (lysophosphatidic acid or LPA). The next three steps are localized to the endoplasmic reticulum membrane. The enzyme 1-acyl-sn-glycerol-3-phosphate acyltransferase converts LPA into phosphatidic acid (1,2-diacyl-sn-glycerol 3-phosphate) by esterifying an acyl-group to the sn-2 position of the glycerol backbone. Next, magnesium-dependent phosphatidate phosphatase catalyzes the conversion of phosphatidic acid into diacylglycerol. Last, the enzyme diacylglycerol O-acyltransferase synthesizes triacylglycerol from diacylglycerol and a fatty acyl-CoA.

Proteins
Glycerol-3-phosphate acyltransferase 1, mitochondrial (GPAM, Q9HCL2); Glycerol-3-phosphate dehydrogenase [NAD(+)], cytoplasmic (GPD1, P21695); 1-acyl-sn-glycerol-3-phosphate acyltransferase alpha (AGPAT1, Q99943); Diacylglycerol O-acyltransferase 1 (DGAT1, O75907); Phosphatidate phosphatase LPIN1 (LPIN1, Q14693)

Metabolites
Coenzyme A; DG(i-22:0/i-21:0/0:0); Dihydroxyacetone phosphate; Docosanoyl-CoA; Glycerol 3-phosphate; Hydrogen Ion; Isodocosanoyl-CoA; Isoheneicosanoyl-CoA; LPA(i-22:0/0:0); NAD; NADH; PA(i-22:0/i-21:0); Phosphate; TG(i-22:0/i-21:0/22:0); Water

Reactions
1. NADH + Dihydroxyacetone phosphate + Hydrogen Ion => NAD + Glycerol 3-phosphate; catalysed by Glycerol-3-phosphate dehydrogenase [NAD(+)], cytoplasmic (GPD1)
2. Isodocosanoyl-CoA + Glycerol 3-phosphate => Coenzyme A + LPA(i-22:0/0:0); catalysed by Glycerol-3-phosphate acyltransferase 1, mitochondrial (GPAM)
3. Isoheneicosanoyl-CoA + LPA(i-22:0/0:0) => Coenzyme A + PA(i-22:0/i-21:0); catalysed by 1-acyl-sn-glycerol-3-phosphate acyltransferase alpha (AGPAT1)
4. Water + PA(i-22:0/i-21:0) => DG(i-22:0/i-21:0/0:0) + Phosphate; catalysed by Phosphatidate phosphatase LPIN1 (LPIN1)
5. DG(i-22:0/i-21:0/0:0) + Docosanoyl-CoA => Coenzyme A + TG(i-22:0/i-21:0/22:0); catalysed by Diacylglycerol O-acyltransferase 1 (DGAT1)

Linked pathways
Glycolysis via Dihydroxyacetone phosphate

References
PMID 18238778, PMID 21873652, PMID 16214399, PMID 8944226, PMID 24549054, PMID 7772607, PMID 14702039, PMID 17974005